One subsystem of AGORA2 Salmonella enterica subsp enterica serovar Agona str SH08SF124, a genome-scale metabolic model of Salmonella enterica subsp enterica serovar Agona str SH08SF124, version 2.01: 206 reactions and 68 genes (part 2 of 2).

106. isotetradecanoyl-glycerol-3-phosphate O-acyltransferase, EC 2.3.1.15
   Glycerol 3-phosphate + proton + fa1coa,Iso-C14:0 CoA Isotetradecanoyl-CoA → 1-isotetradecanoyl-sn-glycerol 3-phosphate (12-methyl-tridecanoyl, iso-C14) + Coenzyme A  (cytosol)
   Genes: (WP_001272784.1 or F514_RS27410) or (F514_RS46895 and F514_RS32620)

107. isotetradecanoyl-1-acylglycerol-3-phosphate O-acyltransferase, EC 2.3.1.51
   1-isotetradecanoyl-sn-glycerol 3-phosphate (12-methyl-tridecanoyl, iso-C14) + fa1coa,Iso-C14:0 CoA Isotetradecanoyl-CoA → Coenzyme A + proton + 1,2-diisotetradecanoyl-sn-glycerol 3-phosphate (12-methyl-tridecanoyl, iso-C14)  (cytosol)
   Genes: F514_RS44225 or WP_000965730.1

108. isotetradecanoyl-phosphatidate cytidylyltransferase, EC 2.7.7.41
   CTP + proton + 1,2-diisotetradecanoyl-sn-glycerol 3-phosphate (12-methyl-tridecanoyl, iso-C14) → CDP-1,2-diisotetradecanoylglycerol (12-methyl-tridecanoyl, iso-C14) + Diphosphate  (cytosol)
   Genes: WP_000922422.1 or F514_RS31165

109. isotetradecanoyl-CDPdiacylglycerolsn-glycerol-3-phosphate 3-phosphatidyltransferase, EC 2.7.8.5
   CDP-1,2-diisotetradecanoylglycerol (12-methyl-tridecanoyl, iso-C14) + Glycerol 3-phosphate → CMP + proton + Phosphatidylglycerophosphate (12-methyltridecanoyl, iso-C14)  (cytosol)
   Genes: F514_RS36340 or WP_001160192.1

110. isotetradecanoyl-Phosphatidylglycerophosphate phosphohydrolase, EC 3.1.3.27
   Water + Phosphatidylglycerophosphate (12-methyltridecanoyl, iso-C14) → Phosphatidylglycerol (12-methyltridecanoyl, iso-C14) + hydrogenphosphate  (cytosol)
   Genes: (WP_000154063.1 or F514_RS38250) or (WP_000948651.1 or F514_RS35205)

111. isotetradecanoyl-CDPdiacylglycerol-serine O-phosphatidyltransferase, EC 2.7.8.8
   CDP-1,2-diisotetradecanoylglycerol (12-methyl-tridecanoyl, iso-C14) + L-serine → CMP + proton + Phosphatidylserine (12-methyl-tridecanoyl, iso-C14)  (cytosol)
   Genes: F514_RS29345

112. isotetradecanoyl-phosphatidylserine decarboxylase, EC 4.1.1.65
   proton + Phosphatidylserine (12-methyl-tridecanoyl, iso-C14) → Carbon dioxide + Phosphatidylethanolamine (12-methyl-tridecanoyl, iso-C14)  (cytosol)
   Genes: F514_RS28550

113. isopentadecanoyl-glycerol-3-phosphate O-acyltransferase, EC 2.3.1.15
   Glycerol 3-phosphate + proton + fa3coa,Iso-C15:0 CoA Isopentadecanoyl-CoA → 1-isopentadecanoyl-sn-glycerol 3-phosphate (13-methyl-tetradecanoyl, iso-C15) + Coenzyme A  (cytosol)
   Genes: (F514_RS27410 or WP_001272784.1) or (F514_RS46895 and F514_RS32620)

114. isopentadecanoyl-1-acylglycerol-3-phosphate O-acyltransferase, EC 2.3.1.51
   1-isopentadecanoyl-sn-glycerol 3-phosphate (13-methyl-tetradecanoyl, iso-C15) + fa3coa,Iso-C15:0 CoA Isopentadecanoyl-CoA → Coenzyme A + proton + 1,2-diisopentadecanoyl-sn-glycerol 3-phosphate (13-methyl-tetradecanoyl, iso-C15)  (cytosol)
   Genes: F514_RS44225 or WP_000965730.1

115. isopentadecanoyl-phosphatidate cytidylyltransferase, EC 2.7.7.41
   CTP + proton + 1,2-diisopentadecanoyl-sn-glycerol 3-phosphate (13-methyl-tetradecanoyl, iso-C15) → CDP-1,2-diisopentadecanoylglycerol (13-methyl-tetradecanoyl, iso-C15) + Diphosphate  (cytosol)
   Genes: F514_RS31165 or WP_000922422.1

116. isopentadecanoyl-CDPdiacylglycerolsn-glycerol-3-phosphate 3-phosphatidyltransferase, EC 2.7.8.5
   CDP-1,2-diisopentadecanoylglycerol (13-methyl-tetradecanoyl, iso-C15) + Glycerol 3-phosphate → CMP + proton + Phosphatidylglycerophosphate (13-methyltetradecanoyl, iso-C15)  (cytosol)
   Genes: F514_RS36340 or WP_001160192.1

117. isopentadecanoyl-Phosphatidylglycerophosphate phosphohydrolase, EC 3.1.3.27
   Water + Phosphatidylglycerophosphate (13-methyltetradecanoyl, iso-C15) → Phosphatidylglycerol (13-methyltetradecanoyl, iso-C15) + hydrogenphosphate  (cytosol)
   Genes: (F514_RS38250 or WP_000154063.1) or (WP_000948651.1 or F514_RS35205)

118. isopentadecanoyl-CDPdiacylglycerol-serine O-phosphatidyltransferase, EC 2.7.8.8
   CDP-1,2-diisopentadecanoylglycerol (13-methyl-tetradecanoyl, iso-C15) + L-serine → CMP + proton + Phosphatidylserine (13-methyl-tetradecanoyl, iso-C15)  (cytosol)
   Genes: F514_RS29345

119. isopentadecanoyl-phosphatidylserine decarboxylase, EC 4.1.1.65
   proton + Phosphatidylserine (13-methyl-tetradecanoyl, iso-C15) → Carbon dioxide + Phosphatidylethanolamine (13-methyl-tetradecanoyl, iso-C15)  (cytosol)
   Genes: F514_RS28550

120. isohexadecanoyl-glycerol-3-phosphate O-acyltransferase, EC 2.3.1.15
   Glycerol 3-phosphate + proton + fa6coa,Iso-C16:0 CoA Isohexadecanoyl-CoA → 1-isohexadecanoyl-sn-glycerol 3-phosphate (14-methyl-pentadecanoyl, iso-C16) + Coenzyme A  (cytosol)
   Genes: (WP_001272784.1 or F514_RS27410) or (F514_RS46895 and F514_RS32620)

121. isohexadecanoyl-1-acylglycerol-3-phosphate O-acyltransferase, EC 2.3.1.51
   1-isohexadecanoyl-sn-glycerol 3-phosphate (14-methyl-pentadecanoyl, iso-C16) + fa6coa,Iso-C16:0 CoA Isohexadecanoyl-CoA → Coenzyme A + proton + 1,2-diisohexadecanoyl-sn-glycerol 3-phosphate (14-methyl-pentadecanoyl, iso-C16)  (cytosol)
   Genes: F514_RS44225 or WP_000965730.1

122. isohexadecanoyl-phosphatidate cytidylyltransferase, EC 2.7.7.41
   CTP + proton + 1,2-diisohexadecanoyl-sn-glycerol 3-phosphate (14-methyl-pentadecanoyl, iso-C16) → CDP-1,2-diisohexadecanoylglycerol (14-methyl-pentadecanoyl, iso-C16) + Diphosphate  (cytosol)
   Genes: WP_000922422.1 or F514_RS31165

123. isohexadecanoyl-CDPdiacylglycerolsn-glycerol-3-phosphate 3-phosphatidyltransferase, EC 2.7.8.5
   CDP-1,2-diisohexadecanoylglycerol (14-methyl-pentadecanoyl, iso-C16) + Glycerol 3-phosphate → CMP + proton + Phosphatidylglycerophosphate (14-methylpentadecanoyl, iso-C16)  (cytosol)
   Genes: F514_RS36340 or WP_001160192.1

124. isohexadecanoyl-Phosphatidylglycerophosphate phosphohydrolase, EC 3.1.3.27
   Water + Phosphatidylglycerophosphate (14-methylpentadecanoyl, iso-C16) → Phosphatidylglycerol (14-methylpentadecanoyl, iso-C16) + hydrogenphosphate  (cytosol)
   Genes: (F514_RS38250 or WP_000154063.1) or (F514_RS35205 or WP_000948651.1)

125. isohexadecanoyl-CDPdiacylglycerol-serine O-phosphatidyltransferase, EC 2.7.8.8
   CDP-1,2-diisohexadecanoylglycerol (14-methyl-pentadecanoyl, iso-C16) + L-serine → CMP + proton + Phosphatidylserine (14-methyl-pentadecanoyl, iso-C16)  (cytosol)
   Genes: F514_RS29345

126. isohexadecanoyl-phosphatidylserine decarboxylase, EC 4.1.1.65
   proton + Phosphatidylserine (14-methyl-pentadecanoyl, iso-C16) → Carbon dioxide + Phosphatidylethanolamine (14-methyl-pentadecanoyl, iso-C16)  (cytosol)
   Genes: F514_RS28550

127. isoheptadecanoyl-glycerol-3-phosphate O-acyltransferase, EC 2.3.1.15
   Glycerol 3-phosphate + fa11coa, Iso-C17:0 CoA Isoheptadecanoyl-CoA → 1-isoheptadecanoyl-sn-glycerol 3-phosphate (15-methyl-hexadecanoyl, iso-C17) + Coenzyme A  (cytosol)
   Genes: (F514_RS27410 or WP_001272784.1) or (F514_RS32620 and F514_RS46895)

128. isoheptadecanoyl-1-acylglycerol-3-phosphate O-acyltransferase, EC 2.3.1.51
   1-isoheptadecanoyl-sn-glycerol 3-phosphate (15-methyl-hexadecanoyl, iso-C17) + fa11coa, Iso-C17:0 CoA Isoheptadecanoyl-CoA → Coenzyme A + 1,2-diisoheptadecanoyl-sn-glycerol 3-phosphate (15-methyl-hexadecanoyl, iso-C17)  (cytosol)
   Genes: F514_RS44225 or WP_000965730.1

129. isoheptadecanoyl-phosphatidate cytidylyltransferase, EC 2.7.7.41
   CTP + proton + 1,2-diisoheptadecanoyl-sn-glycerol 3-phosphate (15-methyl-hexadecanoyl, iso-C17) → CDP-1,2-diisoheptadecanoylglycerol (15-methyl-hexadecanoyl, iso-C17) + Diphosphate  (cytosol)
   Genes: F514_RS31165 or WP_000922422.1

130. isoheptadecanoyl-CDPdiacylglycerolsn-glycerol-3-phosphate 3-phosphatidyltransferase, EC 2.7.8.5
   CDP-1,2-diisoheptadecanoylglycerol (15-methyl-hexadecanoyl, iso-C17) + Glycerol 3-phosphate → CMP + proton + Phosphatidylglycerophosphate (15-methyl-hexadecanoyl, iso-C17)  (cytosol)
   Genes: WP_001160192.1 or F514_RS36340

131. isoheptadecanoyl-Phosphatidylglycerophosphate phosphohydrolase, EC 3.1.3.27
   Water + Phosphatidylglycerophosphate (15-methyl-hexadecanoyl, iso-C17) → Phosphatidylglycerol (15-methyl-hexadecanoyl, iso-C17) + hydrogenphosphate  (cytosol)
   Genes: (F514_RS38250 or WP_000154063.1) or (F514_RS35205 or WP_000948651.1)

132. isoheptadecanoyl-CDPdiacylglycerol-serine O-phosphatidyltransferase, EC 2.7.8.8
   CDP-1,2-diisoheptadecanoylglycerol (15-methyl-hexadecanoyl, iso-C17) + L-serine → CMP + proton + Phosphatidylserine (15-methyl-hexadecanoyl, iso-C17)  (cytosol)
   Genes: F514_RS29345

133. isoheptadecanoyl-phosphatidylserine decarboxylase, EC 4.1.1.65
   proton + Phosphatidylserine (15-methyl-hexadecanoyl, iso-C17) → Carbon dioxide + Phosphatidylethanolamine (15-methyl-hexadecanoyl, iso-C17)  (cytosol)
   Genes: F514_RS28550

134. Glycerol-3-Phosphate Dehydrogenase (NAD), EC 1.1.1.94
   Glycerol 3-phosphate + Nicotinamide adenine dinucleotide ⇌ Dihydroxyacetone phosphate + proton + Nicotinamide adenine dinucleotide - reduced  (cytosol)
   Genes: F514_RS31735 or F514_RS31735

135. Alkaline Phosphatase, EC 3.1.3.1
   Dihydroxyacetone phosphate + Water → glycerone + hydrogenphosphate  (cytosol)
   Genes: WP_000985574.1 or WP_000217910.1

136. Acyl-CoA:glycerone-phosphate O-acyltransferase
   Acyl coenzyme A + Dihydroxyacetone phosphate ⇌ 1-acylglycerone 3-phosphate(2-) + Coenzyme A + proton  (cytosol)
   Genes: F514_RS27680 or WP_001122767.1

137. glycerol-3-phosphate dehydrogenase (NADP), EC 1.1.1.94
   Glycerol 3-phosphate + Nicotinamide adenine dinucleotide phosphate → Dihydroxyacetone phosphate + proton + Nicotinamide adenine dinucleotide phosphate - reduced  (cytosol)
   Genes: F514_RS31735 or F514_RS31735

138. glycerol-3-phosphate dehydrogenase (ubiquinone-8), EC 1.1.99.5
   Glycerol 3-phosphate + Ubiquinone-8 → Dihydroxyacetone phosphate + Ubiquinol-8  (cytosol)
   Genes: WP_000448178.1

139. glycerol-3-phosphate dehydrogenase (menaquinone-8), EC 1.1.99.5
   Glycerol 3-phosphate + Menaquinone 8 → Dihydroxyacetone phosphate + Menaquinol 8  (cytosol)
   Genes: F514_RS42355 or ((F514_RS30915 or WP_000667161.1) and F514_RS30920)

140. glycerol-3-phosphate dehydrogenase (demethylmenaquinone-8), EC 1.1.99.5
   2-Demethylmenaquinone 8 + Glycerol 3-phosphate → 2-Demethylmenaquinol 8 + Dihydroxyacetone phosphate  (cytosol)
   Genes: F514_RS42355 or (F514_RS30920 and (WP_000667161.1 or F514_RS30915))

141. glycerol 3 phosphate dehydrogenase FAD irreversible
   Flavin adenine dinucleotide oxidized + Glycerol 3-phosphate → Dihydroxyacetone phosphate + Flavin adenine dinucleotide reduced  (cytosol)
   Genes: (WP_000667161.1 or F514_RS30915) or F514_RS42355 or F514_RS30920 or WP_000448178.1

142. Phosphatidylserine syntase (n-C14:0), EC 2.7.8.8
   CDP-1,2-ditetradecanoylglycerol + L-serine → CMP + proton + phosphatidylserine (ditetradecanoyl, n-C14:0)  (cytosol)
   Genes: F514_RS29345

143. Phosphatidylserine decarboxylase (n-C14:0), EC 4.1.1.65
   proton + phosphatidylserine (ditetradecanoyl, n-C14:0) → Carbon dioxide + phosphatidylethanolamine (ditetradecanoyl, n-C14:0)  (cytosol)
   Genes: F514_RS28550

144. N-Acyl-L-amino-acid amidohydrolase
   N-Acyl-L-amino acid + Water ⇌ R total + proton + L-2-Amino acid  (cytosol)
   Genes: WP_001277822.1

145. CDP-choline:1-alkyl-2-acetylglycerol cholinephosphotransferase
   1-Alkyl-2-acetyl-sn-glycerol + CDPcholine ⇌ 2-Acetyl-1-alkyl-sn-glycero-3-phosphocholine + CMP + proton  (cytosol)
   Genes: WP_000052221.1

146. 6-carboxyhexanoate-CoA ligase, EC 6.2.1.14
   ATP + Coenzyme A + Pimelate → AMP + Pimeloyl-CoA + Diphosphate  (cytosol)

147. diacylglycerol kinase (n-C12:0), EC 2.7.1.107
   1,2-Diacyl-sn-glycerol (didodecanoyl, n-C12:0) + ATP → ADP + proton + 1,2-didodecanoyl-sn-glycerol 3-phosphate  (cytosol)
   Genes: WP_000002900.1 or F514_RS27405

148. diacylglycerol kinase (n-C14:0), EC 2.7.1.107
   1,2-Diacyl-sn-glycerol (ditetradecanoyl, n-C14:0) + ATP → ADP + proton + 1,2-ditetradecanoyl-sn-glycerol 3-phosphate  (cytosol)
   Genes: F514_RS27405 or WP_000002900.1

149. diacylglycerol kinase (n-C14:1), EC 2.7.1.107
   1,2-Diacyl-sn-glycerol (ditetradec-7-enoyl, n-C14:1) + ATP → ADP + proton + 1,2-ditetradec-7-enoyl-sn-glycerol 3-phosphate  (cytosol)
   Genes: WP_000002900.1 or F514_RS27405

150. diacylglycerol kinase (n-C16:0), EC 2.7.1.107
   1,2-Diacyl-sn-glycerol (dihexadecanoyl, n-C16:0) + ATP → ADP + proton + 1,2-dihexadecanoyl-sn-glycerol 3-phosphate  (cytosol)
   Genes: WP_000002900.1 or F514_RS27405

151. diacylglycerol kinase (n-C16:1), EC 2.7.1.107
   1,2-Diacyl-sn-glycerol (dihexadec-9-enoyl, n-C16:1) + ATP → ADP + proton + 1,2-dihexadec-9-enoyl-sn-glycerol 3-phosphate  (cytosol)
   Genes: F514_RS27405 or WP_000002900.1

152. diacylglycerol kinase (n-C18:0), EC 2.7.1.107
   1,2-Diacyl-sn-glycerol (dioctadecanoyl, n-C18:0) + ATP → ADP + proton + 1,2-dioctadecanoyl-sn-glycerol 3-phosphate  (cytosol)
   Genes: F514_RS27405 or WP_000002900.1

153. diacylglycerol kinase (n-C18:1), EC 2.7.1.107
   1,2-Diacyl-sn-glycerol (dioctadec-11-enoyl, n-C18:1) + ATP → ADP + proton + 1,2-dioctadec-11-enoyl-sn-glycerol 3-phosphate  (cytosol)
   Genes: F514_RS27405 or WP_000002900.1

154. Ethanolamine-Phosphate Cytidylyltransferase, EC 2.7.7.14
   (2-Aminoethyl)phosphonate + CTP + proton → CMP-2-aminoethylphosphonate + Diphosphate  (cytosol)
   Genes: F514_RS39310

155. Glycerophosphodiester Phosphodiesterase (Glycerophosphocholine), EC 3.1.4.2, 3.1.4.46
   sn-Glycero-3-phosphocholine + Water → Choline + Glycerol 3-phosphate + proton  (cytosol)
   Genes: (WP_000073548.1 or WP_000858952.1 or F514_RS42485) or F514_RS30930

156. Choline dehydrogenase (NADP)
   Choline + Nicotinamide adenine dinucleotide phosphate ⇌ betaine aldehyde + proton + Nicotinamide adenine dinucleotide phosphate - reduced  (cytosol)
   Genes: WP_000152567.1 or WP_000864936.1 or F514_RS35390 or F514_RS29210 or F514_RS34480

157. Phosphatidylcholine:Sterol O-Acyltransferase, EC 2.3.1.43
   cholesterol + Phosphatidylcholine → lysophosphatidylcholine + cholesterol ester  (cytosol)
   Genes: WP_000118931.1 or F514_RS25485

158. Lysolecithin 2,3-acylmutase
   2-Acyl-Sn-Glycero-3-Phosphocholine ⇌ lysophosphatidylcholine  (cytosol)
   Genes: WP_000071169.1 or F514_RS47300

159. anteisoheptadecanoyl-Diacylglycerol kinase, EC 2.7.1.107
   1,2-Dianteisoheptadecanoyl-sn-glycerol + ATP → ADP + proton + 1,2-dianteisoheptadecanoyl-sn-glycerol 3-phosphate (14-methyl-hexadecanoyl, anteiso-C17)  (cytosol)
   Genes: F514_RS27405 or WP_000002900.1

160. anteisopentadecanoyl-Diacylglycerol kinase, EC 2.7.1.107
   1,2-Dianteisopentadecanoyl-sn-glycerol + ATP → ADP + proton + 1,2-dianteisopentadecanoyl-sn-glycerol 3-phosphate (12-methyl-tetradecanoyl, anteiso-C15)  (cytosol)
   Genes: WP_000002900.1 or F514_RS27405

161. isoheptadecanoyl-Diacylglycerol kinase, EC 2.7.1.107
   1,2-Diisoheptadecanoyl-sn-glycerol + ATP → ADP + proton + 1,2-diisoheptadecanoyl-sn-glycerol 3-phosphate (15-methyl-hexadecanoyl, iso-C17)  (cytosol)
   Genes: WP_000002900.1 or F514_RS27405

162. isohexadecanoyl-Diacylglycerol kinase, EC 2.7.1.107
   1,2-Diisohexadecanoyl-sn-glycerol + ATP → ADP + proton + 1,2-diisohexadecanoyl-sn-glycerol 3-phosphate (14-methyl-pentadecanoyl, iso-C16)  (cytosol)
   Genes: WP_000002900.1 or F514_RS27405

163. isopentadecanoyl-Diacylglycerol kinase, EC 2.7.1.107
   1,2-Diisopentadecanoyl-sn-glycerol + ATP → ADP + proton + 1,2-diisopentadecanoyl-sn-glycerol 3-phosphate (13-methyl-tetradecanoyl, iso-C15)  (cytosol)
   Genes: WP_000002900.1 or F514_RS27405

164. isotetradecanoyl-Diacylglycerol kinase, EC 2.7.1.107
   1,2-Diisotetradecanoyl-sn-glycerol + ATP → ADP + proton + 1,2-diisotetradecanoyl-sn-glycerol 3-phosphate (12-methyl-tridecanoyl, iso-C14)  (cytosol)
   Genes: F514_RS27405 or WP_000002900.1

165. Lysophospholipase L1 (2-acylglycerophosphoethanolamine, n-C12:0), EC 3.1.1.5
   1-Acyl-sn-glycero-3-phosphoethanolamine (n-C12:0) + Water → laurate + sn-Glycero-3-phosphoethanolamine + proton  (cytosol)
   Genes: WP_000487685.1 or F514_RS27825

166. Glycerophosphodiester phosphodiesterase (Glycerophosphoethanolamine), EC 3.1.4.46
   sn-Glycero-3-phosphoethanolamine + Water → Ethanolamine + Glycerol 3-phosphate + proton  (cytosol)
   Genes: (F514_RS42485 or WP_000858952.1 or WP_000073548.1) or F514_RS30930

167. Lysophospholipase L1 (2-acylglycerophosphoethanolamine, n-C14:0), EC 3.1.1.5
   1-Acyl-sn-glycero-3-phosphoethanolamine (n-C14:0) + Water → sn-Glycero-3-phosphoethanolamine + proton + tetradecanoate (n-C14:0)  (cytosol)
   Genes: F514_RS27825 or WP_000487685.1

168. Lysophospholipase L1 (2-acylglycerophosphoethanolamine, n-C14:1), EC 3.1.1.5
   1-Acyl-sn-glycero-3-phosphoethanolamine (n-C14:1) + Water → sn-Glycero-3-phosphoethanolamine + proton + tetradecenoate (n-C14:1)  (cytosol)
   Genes: WP_000487685.1 or F514_RS27825

169. Lysophospholipase L1 (2-acylglycerophosphoethanolamine, n-C16:0), EC 3.1.1.5
   1-Acyl-sn-glycero-3-phosphoethanolamine (n-C16:0) + Water → sn-Glycero-3-phosphoethanolamine + proton + Hexadecanoate (n-C16:0)  (cytosol)
   Genes: F514_RS27825 or WP_000487685.1

170. Lysophospholipase L1 (2-acylglycerophosphoethanolamine, n-C16:1), EC 3.1.1.5
   1-Acyl-sn-glycero-3-phosphoethanolamine (n-C16:1) + Water → sn-Glycero-3-phosphoethanolamine + proton + Hexadecenoate (n-C16:1)  (cytosol)
   Genes: WP_000487685.1 or F514_RS27825

171. Lysophospholipase L1 (2-acylglycerophosphoethanolamine, n-C18:0), EC 3.1.1.5
   1-Acyl-sn-glycero-3-phosphoethanolamine (n-C18:0) + Water → sn-Glycero-3-phosphoethanolamine + proton + octadecanoate (n-C18:0)  (cytosol)
   Genes: F514_RS27825 or WP_000487685.1

172. Lysophospholipase L1 (2-acylglycerophosphoethanolamine, n-C18:1), EC 3.1.1.5
   1-Acyl-sn-glycero-3-phosphoethanolamine (n-C18:1) + Water → sn-Glycero-3-phosphoethanolamine + proton + octadecenoate (n-C18:1)  (cytosol)
   Genes: F514_RS27825 or WP_000487685.1

173. Lysophospholipase L1 (2-acylglycerophosphoglycerol, n-C12:0), EC 3.1.1.5
   1-Acyl-sn-glycero-3-phosphoglycerol (n-C12:0) + Water → laurate + Glycerophosphoglycerol + proton  (cytosol)
   Genes: F514_RS27825 or WP_000487685.1

174. Glycerophosphodiester phosphodiesterase (Glycerophosphoglycerol), EC 3.1.4.46
   Glycerophosphoglycerol + Water → Glycerol 3-phosphate + Glycerol + proton  (cytosol)
   Genes: (WP_000858952.1 or WP_000073548.1 or F514_RS42485) or F514_RS30930

175. Lysophospholipase L1 (2-acylglycerophosphoglycerol, n-C14:0), EC 3.1.1.5
   1-Acyl-sn-glycero-3-phosphoglycerol (n-C14:0) + Water → Glycerophosphoglycerol + proton + tetradecanoate (n-C14:0)  (cytosol)
   Genes: F514_RS27825 or WP_000487685.1

176. Lysophospholipase L1 (2-acylglycerophosphoglycerol, n-C14:1), EC 3.1.1.5
   1-Acyl-sn-glycero-3-phosphoglycerol (n-C14:1) + Water → Glycerophosphoglycerol + proton + tetradecenoate (n-C14:1)  (cytosol)
   Genes: WP_000487685.1 or F514_RS27825

177. Lysophospholipase L1 (2-acylglycerophosphoglycerol, n-C16:0), EC 3.1.1.5
   1-Acyl-sn-glycero-3-phosphoglycerol (n-C16:0) + Water → Glycerophosphoglycerol + proton + Hexadecanoate (n-C16:0)  (cytosol)
   Genes: F514_RS27825 or WP_000487685.1

178. Lysophospholipase L1 (2-acylglycerophosphoglycerol, n-C16:1), EC 3.1.1.5
   1-Acyl-sn-glycero-3-phosphoglycerol (n-C16:1) + Water → Glycerophosphoglycerol + proton + Hexadecenoate (n-C16:1)  (cytosol)
   Genes: F514_RS27825 or WP_000487685.1

179. Lysophospholipase L1 (2-acylglycerophosphoglycerol, n-C18:0), EC 3.1.1.5
   1-Acyl-sn-glycero-3-phosphoglycerol (n-C18:0) + Water → Glycerophosphoglycerol + proton + octadecanoate (n-C18:0)  (cytosol)
   Genes: WP_000487685.1 or F514_RS27825

180. Lysophospholipase L1 (2-acylglycerophosphoglycerol, n-C18:1), EC 3.1.1.5
   1-Acyl-sn-glycero-3-phosphoglycerol (n-C18:1) + Water → Glycerophosphoglycerol + proton + octadecenoate (n-C18:1)  (cytosol)
   Genes: WP_000487685.1 or F514_RS27825

181. Lysophospholipase L2 (2-acylglycerophosphotidate, n-C12:0), EC 3.1.1.5
   2-dodecanoyl-sn-glycerol 3-phosphate + Water → laurate + Glycerol 3-phosphate + 2 proton  (cytosol)
   Genes: F514_RS27825 or WP_000487685.1

182. Lysophospholipase L2 (2-acylglycerophosphotidate, n-C14:0), EC 3.1.1.5
   2-tetradecanoyl-sn-glycerol 3-phosphate + Water → Glycerol 3-phosphate + 2 proton + tetradecanoate (n-C14:0)  (cytosol)
   Genes: F514_RS27825 or WP_000487685.1

183. Lysophospholipase L2 (2-acylglycerophosphotidate, n-C14:1), EC 3.1.1.5
   2-tetradec-7-enoyl-sn-glycerol 3-phosphate + Water → Glycerol 3-phosphate + 2 proton + tetradecenoate (n-C14:1)  (cytosol)
   Genes: F514_RS27825 or WP_000487685.1

184. Lysophospholipase L2 (2-acylglycerophosphotidate, n-C16:0), EC 3.1.1.5
   2-hexadecanoyl-sn-glycerol 3-phosphate + Water → Glycerol 3-phosphate + 2 proton + Hexadecanoate (n-C16:0)  (cytosol)
   Genes: WP_000487685.1 or F514_RS27825

185. Lysophospholipase L2 (2-acylglycerophosphotidate, n-C16:1), EC 3.1.1.5
   2-hexadec-9-enoyl-sn-glycerol 3-phosphate + Water → Glycerol 3-phosphate + 2 proton + Hexadecenoate (n-C16:1)  (cytosol)
   Genes: WP_000487685.1 or F514_RS27825

186. Lysophospholipase L2 (2-acylglycerophosphotidate, n-C18:0), EC 3.1.1.5
   2-octadecanoyl-sn-glycerol 3-phosphate + Water → Glycerol 3-phosphate + 2 proton + octadecanoate (n-C18:0)  (cytosol)
   Genes: F514_RS27825 or WP_000487685.1

187. Lysophospholipase L2 (2-acylglycerophosphotidate, n-C18:1), EC 3.1.1.5
   2-octadec-11-enoyl-sn-glycerol 3-phosphate + Water → Glycerol 3-phosphate + 2 proton + octadecenoate (n-C18:1)  (cytosol)
   Genes: F514_RS27825 or WP_000487685.1

188. Lysophospholipase L2 (2-acylglycerophosphoethanolamine, n-C12:0), EC 3.1.1.5
   2-Acyl-sn-glycero-3-phosphoethanolamine (n-C12:0) + Water → laurate + sn-Glycero-3-phosphoethanolamine + proton  (cytosol)
   Genes: WP_000487685.1 or F514_RS27825

189. Lysophospholipase L2 (2-acylglycerophosphoethanolamine, n-C14:0), EC 3.1.1.5
   2-Acyl-sn-glycero-3-phosphoethanolamine (n-C14:0) + Water → sn-Glycero-3-phosphoethanolamine + proton + tetradecanoate (n-C14:0)  (cytosol)
   Genes: F514_RS27825 or WP_000487685.1

190. Lysophospholipase L2 (2-acylglycerophosphoethanolamine, n-C14:1), EC 3.1.1.5
   2-Acyl-sn-glycero-3-phosphoethanolamine (n-C14:1) + Water → sn-Glycero-3-phosphoethanolamine + proton + tetradecenoate (n-C14:1)  (cytosol)
   Genes: WP_000487685.1 or F514_RS27825

191. Lysophospholipase L2 (2-acylglycerophosphoethanolamine, n-C16:0), EC 3.1.1.5
   2-Acyl-sn-glycero-3-phosphoethanolamine (n-C16:0) + Water → sn-Glycero-3-phosphoethanolamine + proton + Hexadecanoate (n-C16:0)  (cytosol)
   Genes: F514_RS27825 or WP_000487685.1

192. Lysophospholipase L2 (2-acylglycerophosphoethanolamine, n-C16:1), EC 3.1.1.5
   2-Acyl-sn-glycero-3-phosphoethanolamine (n-C16:1) + Water → sn-Glycero-3-phosphoethanolamine + proton + Hexadecenoate (n-C16:1)  (cytosol)
   Genes: F514_RS27825 or WP_000487685.1

193. Lysophospholipase L2 (2-acylglycerophosphoethanolamine, n-C18:0), EC 3.1.1.5
   2-Acyl-sn-glycero-3-phosphoethanolamine (n-C18:0) + Water → sn-Glycero-3-phosphoethanolamine + proton + octadecanoate (n-C18:0)  (cytosol)
   Genes: WP_000487685.1 or F514_RS27825

194. Lysophospholipase L2 (2-acylglycerophosphoethanolamine, n-C18:1), EC 3.1.1.5
   2-Acyl-sn-glycero-3-phosphoethanolamine (n-C18:1) + Water → sn-Glycero-3-phosphoethanolamine + proton + octadecenoate (n-C18:1)  (cytosol)
   Genes: F514_RS27825 or WP_000487685.1

195. Lysophospholipase L2 (2-acylglycerophosphoglycerol, n-C12:0), EC 3.1.1.5
   2-Acyl-sn-glycero-3-phosphoglycerol (n-C12:0) + Water → laurate + Glycerophosphoglycerol + proton  (cytosol)
   Genes: F514_RS27825 or WP_000487685.1

196. Lysophospholipase L2 (2-acylglycerophosphoglycerol, n-C14:0), EC 3.1.1.5
   2-Acyl-sn-glycero-3-phosphoglycerol (n-C14:0) + Water → Glycerophosphoglycerol + proton + tetradecanoate (n-C14:0)  (cytosol)
   Genes: WP_000487685.1 or F514_RS27825

197. Lysophospholipase L2 (2-acylglycerophosphoglycerol, n-C14:1), EC 3.1.1.5
   2-Acyl-sn-glycero-3-phosphoglycerol (n-C14:1) + Water → Glycerophosphoglycerol + proton + tetradecenoate (n-C14:1)  (cytosol)
   Genes: WP_000487685.1 or F514_RS27825

198. Lysophospholipase L2 (2-acylglycerophosphoglycerol, n-C16:0), EC 3.1.1.5
   2-Acyl-sn-glycero-3-phosphoglycerol (n-C16:0) + Water → Glycerophosphoglycerol + proton + Hexadecanoate (n-C16:0)  (cytosol)
   Genes: F514_RS27825 or WP_000487685.1

199. Lysophospholipase L2 (2-acylglycerophosphoglycerol, n-C16:1), EC 3.1.1.5
   2-Acyl-sn-glycero-3-phosphoglycerol (n-C16:1) + Water → Glycerophosphoglycerol + proton + Hexadecenoate (n-C16:1)  (cytosol)
   Genes: F514_RS27825 or WP_000487685.1

200. Lysophospholipase L2 (2-acylglycerophosphoglycerol, n-C18:0), EC 3.1.1.5
   2-Acyl-sn-glycero-3-phosphoglycerol (n-C18:0) + Water → Glycerophosphoglycerol + proton + octadecanoate (n-C18:0)  (cytosol)
   Genes: F514_RS27825 or WP_000487685.1

201. Lysophospholipase L2 (2-acylglycerophosphoglycerol, n-C18:1), EC 3.1.1.5
   2-Acyl-sn-glycero-3-phosphoglycerol (n-C18:1) + Water → Glycerophosphoglycerol + proton + octadecenoate (n-C18:1)  (cytosol)
   Genes: F514_RS27825 or WP_000487685.1

202. Serine-phosphoethanolamine ethanolaminephosphohydrolase
   Water + Serine phosphoethanolamine ⇌ O-phosphonatoethanaminium(1-) + proton + L-serine  (cytosol)
   Genes: F514_RS44175

203. Phosphoethanolamine Cytidyltransferase, EC 2.7.7.14
   CTP + O-phosphonatoethanaminium(1-) + proton → CDP-ethanolamine(1-) + Diphosphate  (cytosol)
   Genes: F514_RS39310

204. Alkyl Acylglycerol Phosphoethanolamine Transferase
   1-alkyl 2-acylglycerol + CDP-ethanolamine(1-) + proton → 1-alkyl 2-acylglycerol 3-phosphoethanolamine + CMP + Water  (cytosol)
   Genes: F514_RS26680 or WP_000964138.1

205. S-Adenosyl-L-Methionine:Ethanolamine-Phosphate N-Methyltransferase, EC 2.1.1.103
   S-Adenosyl-L-methionine + O-phosphonatoethanaminium(1-) ⇌ N-methylethanolaminium phosphate(1-) + S-Adenosyl-L-homocysteine + proton  (cytosol)
   Genes: WP_000138962.1

206. CTP:N-methylethanolamine-phosphate cytidylyltransferase
   N-methylethanolaminium phosphate(1-) + CTP + proton ⇌ CDP-N-methylethanolamine + Diphosphate  (cytosol)
   Genes: F514_RS45500 or WP_000741640.1

Subsystem: Glycerophospholipid metabolism